KBase model GCF_002240355.1: Fatty acid elongation
Organism: Prauserella marina
18 reactions and 56 genes.
The model file names no subsystems; reactions are grouped by the subsystem or pathway that their identifiers have in BiGG, VMH, KEGG or MetaCyc, so a group may be only a fragment of its pathway.

1. (S)-3-Hydroxyhexadecanoyl-CoA:NAD+ oxidoreductase, EC 1.1.1.211, 1.1.1.35
   NAD + (S)-3-Hydroxyhexadecanoyl-CoA ⇌ NADH + H+ + 3-Oxopalmitoyl-CoA  (cytosol)
   Genes: BAY61_RS12440 and BAY61_RS30655 and BAY61_RS24860 and BAY61_RS25500 and BAY61_RS11355 and BAY61_RS09970 and BAY61_RS23115 and BAY61_RS25945 and BAY61_RS05995 and BAY61_RS15240

2. myristoyl-CoA:acetylCoA C-myristoyltransferase, EC 2.3.1.155, 2.3.1.16
   Acetyl-CoA + Myristoyl-CoA ⇌ CoA + 3-Oxopalmitoyl-CoA  (cytosol)
   Genes: BAY61_RS25950 or (BAY61_RS16300 and BAY61_RS26895 and BAY61_RS17855 and BAY61_RS31325 and BAY61_RS11360 and BAY61_RS12155 and BAY61_RS31425 and BAY61_RS18555 and BAY61_RS11050 and BAY61_RS24560 and BAY61_RS09210 and BAY61_RS11080 and BAY61_RS16165 and BAY61_RS13305 and BAY61_RS16310 and BAY61_RS27450 and BAY61_RS24865 and BAY61_RS16185 and BAY61_RS24850 and BAY61_RS19525)

3. Hexanoyl-CoA:acetyl-CoA C-acyltransferase, EC 2.3.1.16
   Acetyl-CoA + Hexanoyl-CoA ⇌ CoA + 3-Oxooctanoyl-CoA  (cytosol)
   Genes: BAY61_RS25950 or (BAY61_RS26895 and BAY61_RS17855 and BAY61_RS16300 and BAY61_RS12155 and BAY61_RS31325 and BAY61_RS24560 and BAY61_RS11360 and BAY61_RS18555 and BAY61_RS11050 and BAY61_RS19525 and BAY61_RS09210 and BAY61_RS11080 and BAY61_RS16165 and BAY61_RS13305 and BAY61_RS16310 and BAY61_RS27450 and BAY61_RS24865 and BAY61_RS16185 and BAY61_RS24850 and BAY61_RS31425)

4. (S)-Hydroxyoctanoyl-CoA:NAD+ oxidoreductase, EC 1.1.1.211, 1.1.1.35
   NAD + (S)-Hydroxyoctanoyl-CoA ⇌ NADH + H+ + 3-Oxooctanoyl-CoA  (cytosol)
   Genes: BAY61_RS12440 and BAY61_RS30655 and BAY61_RS24860 and BAY61_RS25500 and BAY61_RS11355 and BAY61_RS09970 and BAY61_RS23115 and BAY61_RS25945 and BAY61_RS05995 and BAY61_RS15240

5. (S)-Hydroxydecanoyl-CoA hydro-lyase, EC 4.2.1.17, 4.2.1.74
   (S)-Hydroxydecanoyl-CoA ⇌ H2O + (2E)-Decenoyl-CoA  (cytosol)
   Genes: BAY61_RS11100 and BAY61_RS31175 and BAY61_RS14525 and BAY61_RS19640 and BAY61_RS12140 and BAY61_RS13035 and BAY61_RS12160 and BAY61_RS24455 and BAY61_RS27445 and BAY61_RS17720 and BAY61_RS04100 and BAY61_RS13340 and BAY61_RS27825 and BAY61_RS15340 and BAY61_RS15245 and BAY61_RS17360 and BAY61_RS15310 and BAY61_RS11355 and BAY61_RS17945 and BAY61_RS25550 and BAY61_RS20425 and BAY61_RS16215 and BAY61_RS16265 and BAY61_RS19590 and BAY61_RS05995

6. (S)-3-Hydroxydodecanoyl-CoA hydro-lyase, EC 4.2.1.17, 4.2.1.74
   (S)-3-Hydroxydodecanoyl-CoA ⇌ H2O + (2E)-Dodecenoyl-CoA  (cytosol)
   Genes: BAY61_RS11100 and BAY61_RS31175 and BAY61_RS14525 and BAY61_RS19640 and BAY61_RS12140 and BAY61_RS13035 and BAY61_RS12160 and BAY61_RS24455 and BAY61_RS27445 and BAY61_RS17720 and BAY61_RS04100 and BAY61_RS27825 and BAY61_RS13340 and BAY61_RS15340 and BAY61_RS15245 and BAY61_RS17360 and BAY61_RS15310 and BAY61_RS11355 and BAY61_RS17945 and BAY61_RS25550 and BAY61_RS20425 and BAY61_RS16215 and BAY61_RS16265 and BAY61_RS19590 and BAY61_RS05995

7. (S)-3-Hydroxytetradecanoyl-CoA:NAD+ oxidoreductase, EC 1.1.1.211, 1.1.1.35
   NAD + (S)-3-Hydroxytetradecanoyl-CoA ⇌ NADH + H+ + 3-Oxotetradecanoyl-CoA  (cytosol)
   Genes: BAY61_RS12440 and BAY61_RS30655 and BAY61_RS24860 and BAY61_RS25500 and BAY61_RS11355 and BAY61_RS09970 and BAY61_RS23115 and BAY61_RS25945 and BAY61_RS05995 and BAY61_RS15240

8. Lauroyl-CoA:acetyl-CoA C-acyltransferase, EC 2.3.1.16
   Acetyl-CoA + Lauroyl-CoA ⇌ CoA + 3-Oxotetradecanoyl-CoA  (cytosol)
   Genes: BAY61_RS25950 or (BAY61_RS26895 and BAY61_RS16300 and BAY61_RS17855 and BAY61_RS11360 and BAY61_RS16185 and BAY61_RS31325 and BAY61_RS24560 and BAY61_RS18555 and BAY61_RS11050 and BAY61_RS12155 and BAY61_RS31425 and BAY61_RS09210 and BAY61_RS11080 and BAY61_RS16165 and BAY61_RS13305 and BAY61_RS16310 and BAY61_RS27450 and BAY61_RS24865 and BAY61_RS24850 and BAY61_RS19525)

9. (S)-3-Hydroxyhexadecanoyl-CoA hydro-lyase, EC 4.2.1.17, 4.2.1.74
   (S)-3-Hydroxyhexadecanoyl-CoA ⇌ H2O + (2E)-Hexadecenoyl-CoA  (cytosol)
   Genes: BAY61_RS11100 and BAY61_RS31175 and BAY61_RS14525 and BAY61_RS19640 and BAY61_RS12140 and BAY61_RS13035 and BAY61_RS12160 and BAY61_RS24455 and BAY61_RS27445 and BAY61_RS17720 and BAY61_RS04100 and BAY61_RS27825 and BAY61_RS13340 and BAY61_RS15340 and BAY61_RS15245 and BAY61_RS17360 and BAY61_RS15310 and BAY61_RS11355 and BAY61_RS17945 and BAY61_RS25550 and BAY61_RS20425 and BAY61_RS16215 and BAY61_RS16265 and BAY61_RS19590 and BAY61_RS05995

10. (S)-Hydroxydecanoyl-CoA:NAD+ oxidoreductase, EC 1.1.1.211, 1.1.1.35
   NAD + (S)-Hydroxydecanoyl-CoA ⇌ NADH + H+ + 3-Oxodecanoyl-CoA  (cytosol)
   Genes: BAY61_RS30655 and BAY61_RS12440 and BAY61_RS24860 and BAY61_RS25500 and BAY61_RS11355 and BAY61_RS23115 and BAY61_RS09970 and BAY61_RS25945 and BAY61_RS05995 and BAY61_RS15240

11. Octanoyl-CoA:acetyl-CoA C-acyltransferase, EC 2.3.1.16
   Acetyl-CoA + Octanoyl-CoA ⇌ CoA + 3-Oxodecanoyl-CoA  (cytosol)
   Genes: BAY61_RS25950 or (BAY61_RS16300 and BAY61_RS26895 and BAY61_RS17855 and BAY61_RS31325 and BAY61_RS11360 and BAY61_RS12155 and BAY61_RS31425 and BAY61_RS18555 and BAY61_RS11050 and BAY61_RS24560 and BAY61_RS09210 and BAY61_RS11080 and BAY61_RS13305 and BAY61_RS16165 and BAY61_RS16310 and BAY61_RS27450 and BAY61_RS24865 and BAY61_RS16185 and BAY61_RS24850 and BAY61_RS19525)

12. (S)-Hydroxyoctanoyl-CoA hydro-lyase, EC 4.2.1.17, 4.2.1.74
   (S)-Hydroxyoctanoyl-CoA ⇌ H2O + (2E)-Octenoyl-CoA  (cytosol)
   Genes: BAY61_RS11100 and BAY61_RS31175 and BAY61_RS14525 and BAY61_RS19640 and BAY61_RS12140 and BAY61_RS13035 and BAY61_RS12160 and BAY61_RS24455 and BAY61_RS17720 and BAY61_RS27445 and BAY61_RS04100 and BAY61_RS27825 and BAY61_RS13340 and BAY61_RS15340 and BAY61_RS15245 and BAY61_RS17360 and BAY61_RS15310 and BAY61_RS11355 and BAY61_RS17945 and BAY61_RS25550 and BAY61_RS20425 and BAY61_RS16215 and BAY61_RS16265 and BAY61_RS19590 and BAY61_RS05995

13. Decanoyl-CoA:acetyl-CoA C-acyltransferase, EC 2.3.1.16
   Acetyl-CoA + Decanoyl-CoA ⇌ CoA + 3-Oxododecanoyl-CoA  (cytosol)
   Genes: BAY61_RS25950 or (BAY61_RS16300 and BAY61_RS26895 and BAY61_RS17855 and BAY61_RS11360 and BAY61_RS16185 and BAY61_RS31325 and BAY61_RS24560 and BAY61_RS18555 and BAY61_RS11050 and BAY61_RS12155 and BAY61_RS31425 and BAY61_RS09210 and BAY61_RS11080 and BAY61_RS13305 and BAY61_RS16165 and BAY61_RS16310 and BAY61_RS27450 and BAY61_RS24865 and BAY61_RS24850 and BAY61_RS19525)

14. (S)-3-Hydroxydodecanoyl-CoA:NAD+ oxidoreductase, EC 1.1.1.211, 1.1.1.35
   NAD + (S)-3-Hydroxydodecanoyl-CoA ⇌ NADH + H+ + 3-Oxododecanoyl-CoA  (cytosol)
   Genes: BAY61_RS12440 and BAY61_RS30655 and BAY61_RS24860 and BAY61_RS25500 and BAY61_RS11355 and BAY61_RS23115 and BAY61_RS09970 and BAY61_RS25945 and BAY61_RS05995 and BAY61_RS15240

15. (S)-Hydroxyhexanoyl-CoA:NAD+ oxidoreductase, EC 1.1.1.211, 1.1.1.35
   NAD + (S)-Hydroxyhexanoyl-CoA ⇌ NADH + H+ + 3-Oxohexanoyl-CoA  (cytosol)
   Genes: BAY61_RS30655 and BAY61_RS12440 and BAY61_RS24860 and BAY61_RS25500 and BAY61_RS11355 and BAY61_RS09970 and BAY61_RS23115 and BAY61_RS25945 and BAY61_RS05995 and BAY61_RS15240

16. butanoyl-CoA:acetyl-CoA C-butanoyltransferase, EC 2.3.1.16, 2.3.1.9
   Acetyl-CoA + Butyryl-CoA ⇌ CoA + 3-Oxohexanoyl-CoA  (cytosol)
   Genes: BAY61_RS25950 or (BAY61_RS26895 and BAY61_RS16300 and BAY61_RS17855 and BAY61_RS11360 and BAY61_RS31325 and BAY61_RS16185 and BAY61_RS12155 and BAY61_RS18555 and BAY61_RS11050 and BAY61_RS24560 and BAY61_RS31425 and BAY61_RS09210 and BAY61_RS11080 and BAY61_RS16165 and BAY61_RS13305 and BAY61_RS16310 and BAY61_RS27450 and BAY61_RS24865 and BAY61_RS24850 and BAY61_RS19525) or (BAY61_RS16300 and BAY61_RS26895 and BAY61_RS21605 and BAY61_RS31325 and BAY61_RS24560 and BAY61_RS11050 and BAY61_RS09210 and BAY61_RS13305 and BAY61_RS15260 and BAY61_RS16310 and BAY61_RS16165 and BAY61_RS24865 and BAY61_RS16185 and BAY61_RS31425)

17. (S)-3-Hydroxytetradecanoyl-CoA hydro-lyase, EC 4.2.1.17, 4.2.1.74
   (S)-3-Hydroxytetradecanoyl-CoA ⇌ H2O + (2E)-Tetradecenoyl-CoA  (cytosol)
   Genes: BAY61_RS11100 and BAY61_RS31175 and BAY61_RS14525 and BAY61_RS19640 and BAY61_RS12140 and BAY61_RS13035 and BAY61_RS12160 and BAY61_RS24455 and BAY61_RS27445 and BAY61_RS17720 and BAY61_RS04100 and BAY61_RS27825 and BAY61_RS13340 and BAY61_RS15340 and BAY61_RS15245 and BAY61_RS17360 and BAY61_RS15310 and BAY61_RS11355 and BAY61_RS17945 and BAY61_RS25550 and BAY61_RS20425 and BAY61_RS16215 and BAY61_RS16265 and BAY61_RS19590 and BAY61_RS05995

18. (S)-Hydroxyhexanoyl-CoA hydro-lyase, EC 4.2.1.-, 4.2.1.17, 4.2.1.74
   (S)-Hydroxyhexanoyl-CoA → H2O + (2E)-Hexenoyl-CoA  (cytosol)

Genes: BAY61_RS12440, BAY61_RS30655, BAY61_RS24860, BAY61_RS25500, BAY61_RS11355, BAY61_RS09970, BAY61_RS23115, BAY61_RS25945, BAY61_RS05995, BAY61_RS15240, BAY61_RS25950, BAY61_RS26895, BAY61_RS17855, BAY61_RS16300, BAY61_RS12155, BAY61_RS31325, BAY61_RS24560, BAY61_RS11360, BAY61_RS18555, BAY61_RS11050, BAY61_RS19525, BAY61_RS09210, BAY61_RS11080, BAY61_RS16165, BAY61_RS13305, BAY61_RS16310, BAY61_RS27450, BAY61_RS24865, BAY61_RS16185, BAY61_RS24850, BAY61_RS31425, BAY61_RS11100, BAY61_RS31175, BAY61_RS14525, BAY61_RS19640, BAY61_RS12140, BAY61_RS13035, BAY61_RS12160, BAY61_RS24455, BAY61_RS27445, BAY61_RS17720, BAY61_RS04100, BAY61_RS13340, BAY61_RS27825, BAY61_RS15340, BAY61_RS15245, BAY61_RS17360, BAY61_RS15310, BAY61_RS17945, BAY61_RS25550, BAY61_RS20425, BAY61_RS16215, BAY61_RS16265, BAY61_RS19590, BAY61_RS21605, BAY61_RS15260